Lactobacillus reuteri strain 111b (Tjmoutinho/Lactobacillus): Tryptophan metabolism
Organism: Limosilactobacillus reuteri
3 reactions and 2 genes.
The model file names no subsystems; reactions are grouped by the subsystem or pathway that their identifiers have in BiGG, VMH, KEGG or MetaCyc, so a group may be only a fragment of its pathway.

1. rxn03366, EC 1.2.1.-
   H2O + NADP + 5-(2'-Formylethyl)-4,6-dihydroxypicolinate ⇌ NADPH + 2 H+ + 5-(2'-Carboxyethyl)-4,6-dihydroxypicolinate  (cytosol)
   Genes: 1598_._333_._peg_._803

2. rxn03365, EC 1.2.1.-
   H2O + NAD + 5-(2'-Formylethyl)-4,6-dihydroxypicolinate ⇌ NADH + 2 H+ + 5-(2'-Carboxyethyl)-4,6-dihydroxypicolinate  (cytosol)
   Genes: 1598_._333_._peg_._803

3. Indole-3-acetamide amidohydrolase, EC 3.5.1.4
   H2O + Indole-3-acetamide → NH3 + Indoleacetate  (cytosol)
   Genes: 1598_._333_._peg_._467

Genes: 1598_._333_._peg_._803, 1598_._333_._peg_._467